One subsystem of filtered-Reactions.tbl (DriesClose/Validation-PaRMMoSaHN), a genome-scale metabolic model of an organism or community that the file does not name: 21 reactions and 10 genes.

reaction | equation | compartment | EC | gene rule | PMID
L-Leucine:2-oxoglutarate aminotransferase | 2-Oxoglutarate + L-Leucine ⇌ L-Glutamate + 4MOP | cytosol | 2.6.1.42 | EABAIN_06920 | -
L-Valine:2-oxoglutarate aminotransferase | 2-Oxoglutarate + L-Valine ⇌ L-Glutamate + 3-Methyl-2-oxobutanoate | cytosol | 2.6.1.42 | EABAIN_06920 | -
L-Isoleucine:2-oxoglutarate aminotransferase | 2-Oxoglutarate + L-Isoleucine ⇌ L-Glutamate + 3MOP | cytosol | 2.6.1.42 | EABAIN_06920 | -
(R)-2,3-Dihydroxy-3-methylbutanoate:NADP+ oxidoreductase (isomerizing) | NADP + (2R)-2,3-dihydroxy-3-methylbutanoate ⇌ H+ + NADPH + (2S)-2-hydroxy-2-methyl-3-oxobutanoate | cytosol | 1.1.1.86, 1.1.1.89 | EABAIN_06445 or EABAIN_06485 | -
(S)-2-Acetolactate pyruvate-lyase (carboxylating) | TPP + (2S)-2-hydroxy-2-methyl-3-oxobutanoate ⇌ Pyruvate + 2-Hydroxyethyl-ThPP | cytosol | 2.2.1.6, 4.1.3.18 | (EABAIN_06315 or EABAIN_06475 or EABAIN_11345) and EABAIN_06480 | -
pyruvate:pyruvate acetaldehydetransferase (decarboxylating) | H+ + 2 Pyruvate → CO2 + ALCTT | cytosol | 2.2.1.6, 4.1.3.18 | (EABAIN_06315 or EABAIN_06475 or EABAIN_11345) and EABAIN_06480 | -
2-Acetolactate pyruvate-lyase (carboxylating) | ALCTT + TPP ⇌ Pyruvate + 2-Hydroxyethyl-ThPP | cytosol | 2.2.1.6, 4.1.3.18 | (EABAIN_06315 or EABAIN_06475 or EABAIN_11345) and EABAIN_06480 | -
pyruvate:thiamin diphosphate acetaldehydetransferase (decarboxylating) | H+ + Pyruvate + TPP → CO2 + 2-Hydroxyethyl-ThPP | cytosol | 2.2.1.6, 4.1.3.18 | EABAIN_00235 and (EABAIN_00240 or EABAIN_06480) and (EABAIN_06315 or EABAIN_06475 or EABAIN_11345) | -
(S)-2-Aceto-2-hydroxybutanoate pyruvate-lyase (carboxylating) | 2-Hydroxyethyl-ThPP + 2-Oxobutyrate ⇌ TPP + 2-Aceto-2-hydroxybutanoate | cytosol | 2.2.1.6, 4.1.3.18 | (EABAIN_06315 or EABAIN_06475 or EABAIN_11345) and EABAIN_06480 | -
(S)-2-Aceto-2-hydroxybutanoate:NADP+ oxidoreductase (isomerizing) | 2-Aceto-2-hydroxybutanoate ⇌ (R)-3-Hydroxy-3-methyl-2-oxopentanoate | cytosol | 1.1.1.86, 1.1.1.89 | EABAIN_06445 or EABAIN_06485 | -
(R)-2,3-Dihydroxy-3-methylpentanoate:NADP+ oxidoreductase (isomerizing) | NADP + 2,3-Dihydroxy-3-methylvalerate ⇌ H+ + NADPH + (R)-3-Hydroxy-3-methyl-2-oxopentanoate | cytosol | 1.1.1.86, 1.1.1.89 | EABAIN_06445 or EABAIN_06485 | -
ketol-acid reductoisomerase (2-Acetolactate) | H+ + NADPH + 2-Aceto-2-hydroxybutanoate ⇌ NADP + 2,3-Dihydroxy-3-methylvalerate | cytosol | 1.1.1.86, 1.1.1.89 | EABAIN_06445 or EABAIN_06485 | -
(R)-2,3-Dihydroxy-3-methylpentanoate hydro-lyase | 2,3-Dihydroxy-3-methylvalerate → H2O + 3MOP | cytosol | 4.2.1.9 | EABAIN_06470 | -
dihydroxy-acid dehydratase (2,3-dihydroxy-3-methylpentanoate) | 2,3-Dihydroxy-3-methylvalerate → H2O + (R)-2-Oxo-3-methylpentanoate | cytosol | 4.2.1.9 | EABAIN_06470 | -
pyruvate:2-oxobutanoate acetaldehydetransferase (decarboxylating) | H+ + Pyruvate + 2-Oxobutyrate → CO2 + 2-Aceto-2-hydroxybutanoate | cytosol | 2.2.1.6, 4.1.3.18 | (EABAIN_06315 or EABAIN_06475 or EABAIN_11345) and EABAIN_06480 | -
pyruvate:pyruvate acetaldehydetransferase (decarboxylating) | H+ + 2 Pyruvate → CO2 + (2S)-2-hydroxy-2-methyl-3-oxobutanoate | cytosol | 2.2.1.6, 4.1.3.18 | (EABAIN_06315 or EABAIN_06475 or EABAIN_11345) and EABAIN_06480 | -
(S)-2-Acetolactate methylmutase | (2S)-2-hydroxy-2-methyl-3-oxobutanoate ⇌ 2-Oxo-3-hydroxyisovalerate | cytosol | 1.1.1.86, 1.1.1.89 | EABAIN_06445 or EABAIN_06485 | -
(R)-2,3-Dihydroxy-3-methylbutanoate:NADP+ oxidoreductase (isomerizing) | NADP + 2,3-Dihydroxy-isovalerate ⇌ H+ + NADPH + 2-Oxo-3-hydroxyisovalerate | cytosol | 1.1.1.86, 1.1.1.89 | EABAIN_06445 or EABAIN_06485 | -
2,3-Dihydroxy-3-methylbutanoate:NADP+ oxidoreductase (isomerizing) | H+ + ALCTT + NADPH → NADP + 2,3-Dihydroxy-isovalerate | cytosol | 1.1.1.86, 1.1.1.89 | EABAIN_06445 or EABAIN_06485 | -
2,3-Dihydroxy-3-methylbutanoate hydro-lyase | 2,3-Dihydroxy-isovalerate → H2O + 3-Methyl-2-oxobutanoate | cytosol | 4.2.1.9 | EABAIN_06470 | -
(R)-2,3-Dihydroxy-3-methylbutanoate hydro-lyase | (2R)-2,3-dihydroxy-3-methylbutanoate → H2O + 3-Methyl-2-oxobutanoate | cytosol | 4.2.1.9 | EABAIN_06470 | -

Genes: EABAIN_06315, EABAIN_06475, EABAIN_11345, EABAIN_06480, EABAIN_00235, EABAIN_00240, EABAIN_06920, EABAIN_06470, EABAIN_06445, EABAIN_06485

Subsystem: L-isoleucine biosynthesis III